Lipids in Butyrivibrio proteoclasticus P18
Subsystem of EMBL GEMs Butyrivibrio proteoclasticus P18, a genome-scale metabolic model of Butyrivibrio proteoclasticus P18. It holds 5 reactions and 1 gene.
The model file names no subsystems; reactions are grouped by the subsystem or pathway that their identifiers have in BiGG, VMH, KEGG or MetaCyc, so a group may be only a fragment of its pathway.

1. Acetyl CoA C acyltransferase  decanoyl CoA (ACACT5r_1), EC 2.3.1.16
   Acetyl-CoA + Decanoyl CoA <=> 3-Oxododecanoyl-CoA + Coenzyme A  (cytosol)

2. Acetyl CoA C acyltransferase  dodecanoyl CoA (ACACT6r_1)
   Acetyl-CoA + Dodecanoyl CoA n C120CoA <=> 3-Oxotetradecanoyl-CoA + Coenzyme A  (cytosol)

3. Acyl CoA dehydrogenase  2 methylbutnoyl CoA (ACOAD20), EC 1.3.99.2
   O2 + 2 2-Methylbutanoyl-CoA => 2 H2O + 2 Trans-2-Methylbut-2-enoyl-CoA  (cytosol)
   Genes: WP_074889969.1

4. Acyl CoA dehydrogenase  decanoyl CoA (ACOAD4_1), EC 1.1.1, 1.3.99.3
   Nicotinamide adenine dinucleotide + Decanoyl CoA <=> Trans-Dec-2-enoyl-CoA + H+ + Nicotinamide adenine dinucleotide - reduced  (cytosol)
   Genes: WP_074889969.1

5. Acyl CoA dehydrogenase  dodecanoyl CoA (ACOAD5_1)
   Nicotinamide adenine dinucleotide + Dodecanoyl CoA n C120CoA <=> H+ + Nicotinamide adenine dinucleotide - reduced + Trans Dodec 2 enoyl CoA  (cytosol)
   Genes: WP_074889969.1